Phenylalanine, tyrosine and tryptophan biosynthesis in Enterococcus faecium
Subsystem of 1352.8996 (emmamglass/PATHGENN), a genome-scale metabolic model of Enterococcus faecium. It holds 12 reactions and 19 genes.
The model file names no subsystems; reactions are grouped by the subsystem or pathway that their identifiers have in BiGG, VMH, KEGG or MetaCyc, so a group may be only a fragment of its pathway.
The model names genes by KEGG entries, such as ptp:RCA23_c30470. These are probably homologs, not this organism's own genes.

1. Shikimate 5-Dehydrogenase, EC 1.1.1.25, 1.1.1.282
   Shikimate + NADP <-> 3-Dehydroshikimate + NADPH + H+  (cytosol)
   Genes: ptp:RCA23_c30470 or efc:EFAU004_00952

2. 3-DEHYDROQUINATE-DEHYDRATASE-RXN, EC 4.2.1.10
   5-Dehydroquinate <-> H2O + 3-Dehydroshikimate  (cytosol)
   Genes: efc:EFAU004_01787

3. L-Arogenate hydro-lyase (decarboxylating), EC 4.2.1.51, 4.2.1.91
   Pretyrosine + H+ -> L-Phenylalanine + H2O + CO2  (cytosol)
   Genes: yro:CH64_3411 or pru:PRU_0284 or efc:EFAU004_01576 or ipo:Ilyop_1568 or svc:STVA_04140 or bbay:A4V04_08065

4. Dahpsyn-Rxn.N, EC 2.5.1.54, 4.1.2.15
   H2O + Phosphoenolpyruvate + D-Erythrose4-phosphate -> Phosphate + DAHP  (cytosol)
   Genes: efc:EFAU004_01582

5. 3-Dehydroquinate-Synthase-Rxn.D, EC 4.2.3.4
   DAHP -> 5-Dehydroquinate + Phosphate  (cytosol)
   Genes: cml:BN424_1542 or efc:EFAU004_01581

6. ANPRT, EC 2.4.2.18
   Anthranilate + PRPP -> N-5-phosphoribosyl-anthranilate + PPi + H+  (cytosol)
   Genes: daa:AKL17_1428

7. L-arogenate:2-oxoglutarate aminotransferase, EC 2.6.1.57, 2.6.1.78
   Oxaloacetate + Pretyrosine <-> L-Aspartate + Prephenate  (cytosol)
   Genes: mdv:C5Q96_00430

8. Prephenate Dehydrogenase, EC 1.3.1.12
   Prephenate + NAD -> p-hydroxyphenylpyruvate + NADH + CO2  (cytosol)
   Genes: efc:EFAU004_01579

9. Prephenate Dehydratase, EC 4.2.1.51, 4.2.1.91
   H+ + Prephenate -> Phenylpyruvate + H2O + CO2  (cytosol)
   Genes: yro:CH64_3411 or pru:PRU_0284 or efc:EFAU004_01576 or ipo:Ilyop_1568 or svc:STVA_04140 or bbay:A4V04_08065

10. ATP:shikimate 3-phosphotransferase, EC 2.7.1.71
   ATP + Shikimate <-> ADP + H+ + 3-phosphoshikimate  (cytosol)
   Genes: efc:EFAU004_01577

11. 3-Phosphoshikimate 1-Carboxyvinyltransferase, EC 2.5.1.19
   3-phosphoshikimate + Phosphoenolpyruvate -> 5-O--1-Carboxyvinyl-3-phosphoshikimate + Phosphate  (cytosol)
   Genes: efc:EFAU004_01578 or een:BBD30_05545

12. Chorismate Synthase, EC 4.2.3.5
   5-O--1-Carboxyvinyl-3-phosphoshikimate -> Chorismate + Phosphate  (cytosol)
   Genes: efc:EFAU004_01580

Genes: cml:BN424_1542, efc:EFAU004_01581, ptp:RCA23_c30470, efc:EFAU004_00952, efc:EFAU004_01579, yro:CH64_3411, pru:PRU_0284, efc:EFAU004_01576, ipo:Ilyop_1568, svc:STVA_04140, bbay:A4V04_08065, efc:EFAU004_01787, efc:EFAU004_01582, daa:AKL17_1428, efc:EFAU004_01578, een:BBD30_05545, mdv:C5Q96_00430, efc:EFAU004_01577, efc:EFAU004_01580